OcolligataOC4 (maureencarey/paradigm): Reactions with no subsystem
Organism: an organism or community that the file does not name
15 reactions and 3 genes.

1. Glutaredoxin reductase, EC 1.8.4.2
   Glutaredoxin (oxidized) + 2 Reduced glutathione => Glutaredoxin (reduced) + Oxidized glutathione  (cytoplasm)
   Genes: M896_021740-t26_1-p1 or M896_052020-t26_1-p1

2. 4-Methyl-2-oxopentanoate:lipoamide oxidoreductase(decarboxylating and acceptor-2-methylpropanoylating), EC 1.2.4.4
   4-Methyl-2-oxopentanoate + H+ + Lipoamide => S-(3-Methylbutanoyl)-dihydrolipoamide + CO2  (cytoplasm)
   Genes: M896_041630-t26_1-p1

3. protein aggregate reaction for biomass
   0.1364 L-Alanyl-tRNA(Ala) [cytoplasm] + 0.1349 L-Arginyl-tRNA(Arg) [cytoplasm] + 0.6245 L-Asparaginyl-tRNA(Asn) [cytoplasm] + 0.2994 L-Aspartyl-tRNA(Asp) [cytoplasm] + 0.0674 L-Cysteinyl-tRNA(Cys) [cytoplasm] + 0.1 N Formylmethionyl tRNA [cytosol] + 0.1353 L-Glutaminyl-tRNA(Gln) [cytoplasm] + 0.3505 L-Glutamyl-tRNA(Glu) [cytoplasm] + 0.1827 Glycyl-tRNA(Gly) [cytoplasm] + 0.1063 L-Histidyl-tRNA(His) [cytoplasm] + 0.3566 L-Isoleucyl-tRNA(Ile) [cytoplasm] + 0.3405 L-Leucyl-tRNA(Leu) [cytoplasm] + 0.5124 L-Lysine-tRNA (Lys) [cytoplasm] + 0.1019 L-Methionyl-tRNA (Met) [cytoplasm] + 0.1823 L-Phenylalanyl-tRNA(Phe) [cytoplasm] + 0.1085 L-Prolyl-tRNA(Pro) [cytoplasm] + 0.3055 L-Seryl-tRNA(Ser) [cytoplasm] + 0.2045 L-Threonyl-tRNA(Thr) [cytoplasm] + 0.02095 L-Tryptophanyl-tRNA(Trp) [cytoplasm] + 0.1379 L-Tyrosyl-tRNA(Tyr) [cytoplasm] + 0.203 L-Valyl-tRNA(Val) [cytoplasm] => protein [cytosol]

4. dgl_prod5
   1 2 Diacyl sn glycerol dihexadecanoyl n C160 => diacyl - phosphatidylglycerol (total)  (cytosol)

5. lipid aggregate reaction for biomass
   diacyl - phosphatidylglycerol (total) => lipid  (cytosol)

6. dgl_prod2
   1 2 Diacyl sn glycerol didodecanoyl n C120 => diacyl - phosphatidylglycerol (total)  (cytosol)

7. dgl_prod1
   diacylglycerols (total) => diacyl - phosphatidylglycerol (total)  (cytosol)

8. dgl_prod8
   1 2 Diacyl sn glycerol dioctadec 11 enoyl n C181 => diacyl - phosphatidylglycerol (total)  (cytosol)

9. dgl_prod3
   1 2 Diacyl sn glycerol ditetradecanoyl n C140 => diacyl - phosphatidylglycerol (total)  (cytosol)

10. dgl_prod6
   1 2 Diacyl sn glycerol dihexadec 9 enoyl n C161 => diacyl - phosphatidylglycerol (total)  (cytosol)

11. dgl_prod7
   1 2 Diacyl sn glycerol dioctadecanoyl n C180 => diacyl - phosphatidylglycerol (total)  (cytosol)

12. dgl_prod4
   1 2 Diacyl sn glycerol ditetradec 7 enoyl n C141 => diacyl - phosphatidylglycerol (total)  (cytosol)

13. Cysteine lyase (nadph)
   L-Cysteine + H+ + NADPH => L-Alanine + Hydrogen sulfide + NADP+  (cytoplasm)

14. generic_biomass
   0.1364 L-Alanine [cytoplasm] + 0.1349 L-Arginine [cytoplasm] + 0.6245 L-Asparagine [cytoplasm] + 0.2994 L-Aspartate [cytoplasm] + 60.01 ATP [cytoplasm] + 0.0674 L-Cysteine [cytoplasm] + 0.1353 L-Glutamine [cytoplasm] + 0.3505 L-Glutamate [cytoplasm] + 0.1827 Glycine [cytoplasm] + 0.1063 L-Histidine [cytoplasm] + 0.3566 L-Isoleucine [cytoplasm] + 0.3405 L-Leucine [cytoplasm] + 0.5124 L-Lysine [cytoplasm] + 0.1019 L-Methionine [cytoplasm] + 0.1823 L-Phenylalanine [cytoplasm] + 0.1085 L-Proline [cytoplasm] + 0.3055 L-Serine [cytoplasm] + 0.2045 L-Threonine [cytoplasm] + 0.02095 L-Tryptophan [cytoplasm] + 0.1379 L-Tyrosine [cytoplasm] + 0.203 L-Valine [cytoplasm] => 59.81 ADP [cytoplasm] + biomass [cytosol] + 59.81 H+ [cytoplasm] + 59.806 Phosphate [cytoplasm]

15. Acyl carrier protein synthase
   Apoprotein + CoA => Acyl carrier Protein + H+ + Adenosine 3',5'-bisphosphate  (cytoplasm)